One subsystem of 78346.15 (emmamglass/ProbioticsAndWomensHealth), a genome-scale metabolic model of Bifidobacterium ruminantium: 4 reactions and 7 genes.
The model file names no subsystems; reactions are grouped by the subsystem or pathway that their identifiers have in BiGG, VMH, KEGG or MetaCyc, so a group may be only a fragment of its pathway.
The model names genes by KEGG entries, such as vei:Veis_0353. These are probably homologs, not this organism's own genes.

reaction | equation | compartment | EC | gene rule | PMID
Acylamide aminohydrolase | Benzamide + H2O => Benzoate + NH3 | cytosol | 3.5.1.4 | vei:Veis_0353 or blk:BLNIAS_00608 or gim:F1728_29895 or lagg:B0E33_10030 | -
(S)-2-Hydroxy-2-Phenylacetate:Acceptor 2-Oxidoreductase | (S)-Mandelate + FMN <=> Benzoylformate + FMNH2 | cytosol | 1.1.99.31 | bhm:D558_0941 | -
Benzoyl phosphate phosphohydrolase | Benzoyl phosphate + H2O => Phosphate + H+ + Benzoate | cytosol | 3.6.1.7 | blo:BL1294 | -
vanillin:NAD oxidoreductase | Vanillin + H2O + NAD <=> Vanillate + NADH + 2 H+ | cytosol | 1.2.1.67 | phr:C6569_00880 | -

Subsystem: Aminobenzoate degradation